A KEGG organism pathway
Organism: Pseudomonas chlororaphis subsp. aurantiaca (Prokaryotes > Bacteria > other Gammaproteobacteria > Pseudomonas)
Projected from a reference pathway through KEGG orthologs, so not all of it need apply to this organism.

[Reactions]
Acetyl-CoA <=> Acetyl phosphate. Acetyl-CoA + Orthophosphate <=> CoA + Acetyl phosphate (R00230, EC 2.3.1.8). Catalysed by phosphate acetyltransferase: JM49_25590.
L-Glutamate => 2-Oxoglutarate. L-Glutamate + NAD+ + H2O <=> 2-Oxoglutarate + Ammonia + NADH + H+ (R00243, EC 1.4.1.2). Catalysed by glutamate dehydrogenase: JM49_16720.
Taurine => 5-L-Glutamyl-taurine. (5-L-Glutamyl)-peptide + Taurine <=> Peptide + 5-L-Glutamyl-taurine (R01687, EC 2.3.2.2). Catalysed by gamma-glutamyltranspeptidase / glutathione hydrolase: JM49_05435, JM49_15530, JM49_26460.
Taurine => Aminoacetaldehyde + Sulfite. Taurine + 2-Oxoglutarate + Oxygen <=> Sulfite + Aminoacetaldehyde + Succinate + CO2 (R05320, EC 1.14.11.17). Catalysed by taurine dioxygenase: JM49_29100.

Name of this pathway: Taurine and hypotaurine metabolism - Pseudomonas chlororaphis subsp. aurantiaca
KEGG pathway pcp00430
Class: Metabolism > Metabolism of other amino acids
